Tetracycline biosynthesis in Bifidobacterium longum subsp. longum KACC 91563
Subsystem of Path2Models BMID000000141018, a genome-scale metabolic model of Bifidobacterium longum subsp. longum KACC 91563. It holds 1 reaction and 1 gene.
The model assigns no subsystems; reactions are grouped by the KEGG pathway of their KEGG reaction, so a group may be only a fragment of its pathway. Arrows are two-way because the pipeline did not curate directions.

1. Acetyl-CoA:carbon-dioxide ligase (ADP-forming), EC 6.4.1.2
   H(+) + malonyl-CoA(5-) + ADP + phosphate <=> acetyl-CoA(4-) + ATP + bicarbonate  (intracellular)
   Genes: BLNIAS_00201